Fatty acid biosynthesis in Granulicella mallensis MP5ACTX8
Subsystem of KBase model GCF_000178955.2, a genome-scale metabolic model of Granulicella mallensis MP5ACTX8. It holds 36 reactions and 56 genes.
The model file names no subsystems; reactions are grouped by the subsystem or pathway that their identifiers have in BiGG, VMH, KEGG or MetaCyc, so a group may be only a fragment of its pathway.

reaction | equation | compartment | EC | gene rule | PMID
rxn05353_c0: Butyryl-[acyl-carrier protein]:malonyl-CoA C-acyltransferase(decarboxylating, oxoacyl- and enoyl-reducing and thioester-hydrolysing) | NADPH + 2 H+ + But-2-enoyl-[acyl-carrier protein] → NADP + Butyryl-ACP | cytosol | 1.3.1.10 | ACIX8_RS19525 | -
rxn05346_c0: butyryl-[acyl-carrier protein]:malonyl-[acyl-carrier-protein] C-acyltransferase (decarboxylating) | Butyryl-ACP + Malonyl-acyl-carrierprotein- → CO2 + 3-Oxohexanoyl-[acp] + ACP | cytosol | 2.3.1.179, 2.3.1.180, 2.3.1.41 | ACIX8_RS04850 and ACIX8_RS23630 and ACIX8_RS13010 and ACIX8_RS06045 and ACIX8_RS01705 | -
rxn05337_c0: (3R)-3-Hydroxyhexanoyl-[acyl-carrier-protein]:NADP+ oxidoreductase | NADP + D-3-Hydroxyhexanoyl-[acp] ⇌ NADPH + 3-Oxohexanoyl-[acp] | cytosol | 1.1.1.100, 2.3.1.85, 2.3.1.86 | ACIX8_RS00720 and ACIX8_RS01405 and ACIX8_RS03155 and ACIX8_RS04535 and ACIX8_RS16985 and ACIX8_RS00575 and ACIX8_RS10835 and ACIX8_RS16495 and ACIX8_RS06025 and ACIX8_RS00530 and ACIX8_RS05675 and ACIX8_RS16640 and ACIX8_RS20140 and ACIX8_RS01425 and ACIX8_RS11430 and ACIX8_RS07985 and ACIX8_RS16500 and ACIX8_RS00525 and ACIX8_RS18935 and ACIX8_RS10185 and ACIX8_RS03950 and ACIX8_RS09895 and ACIX8_RS17090 and ACIX8_RS01400 and ACIX8_RS00605 and ACIX8_RS10820 and ACIX8_RS03715 and ACIX8_RS07875 and ACIX8_RS06265 and ACIX8_RS10280 and ACIX8_RS04530 and ACIX8_RS17235 and ACIX8_RS09955 and ACIX8_RS01795 | -
rxn05458_c0: [Acyl-carrier-protein] acetyltransferase | CoA + H+ + hexadecanoyl-acp ⇌ Palmitoyl-CoA + ACP | cytosol | - | ACIX8_RS20025 and ACIX8_RS01905 and ACIX8_RS16185 and ACIX8_RS17040 | -
rxn05465_c0: Malonyl-CoA:[acyl-carrier-protein] S-malonyltransferase | H+ + Malonyl-CoA + ACP ⇌ CoA + Malonyl-acyl-carrierprotein- | cytosol | 2.3.1.39, 2.3.1.85, 2.3.1.86 | ACIX8_RS20025 and ACIX8_RS01905 and ACIX8_RS16185 and ACIX8_RS17040 | -
rxn05350_c0: hexanoyl-[acyl-carrier protein]:malonyl-[acyl-carrier-protein] C-acyltransferase (decarboxylating) | H+ + Hexanoyl-ACP + Malonyl-acyl-carrierprotein- → CO2 + 3-oxooctanoyl-acp + ACP | cytosol | 2.3.1.179, 2.3.1.180, 2.3.1.41 | ACIX8_RS04850 and ACIX8_RS23630 and ACIX8_RS13010 and ACIX8_RS06045 and ACIX8_RS01705 | -
rxn05341_c0: (3R)-3-Hydroxyoctanoyl-[acyl-carrier-protein]:NADP+ oxidoreductase | NADP + (R)-3-Hydroxyoctanoyl-[acyl-carrier protein] ⇌ NADPH + H+ + 3-oxooctanoyl-acp | cytosol | 1.1.1.100, 2.3.1.85, 2.3.1.86 | ACIX8_RS00720 and ACIX8_RS01405 and ACIX8_RS03155 and ACIX8_RS16985 and ACIX8_RS04535 and ACIX8_RS00575 and ACIX8_RS06025 and ACIX8_RS10835 and ACIX8_RS16495 and ACIX8_RS00530 and ACIX8_RS05675 and ACIX8_RS16640 and ACIX8_RS20140 and ACIX8_RS01425 and ACIX8_RS11430 and ACIX8_RS07985 and ACIX8_RS16500 and ACIX8_RS00525 and ACIX8_RS18935 and ACIX8_RS10185 and ACIX8_RS03950 and ACIX8_RS09895 and ACIX8_RS17090 and ACIX8_RS01400 and ACIX8_RS00605 and ACIX8_RS10820 and ACIX8_RS03715 and ACIX8_RS07875 and ACIX8_RS06265 and ACIX8_RS04530 and ACIX8_RS10280 and ACIX8_RS17235 and ACIX8_RS09955 and ACIX8_RS01795 | -
rxn05349_c0: acetyl-CoA:[acyl-carrier-protein] S-acetyltransferase | Acetyl-CoA + ACP ⇌ CoA + Acetyl-ACP | cytosol | 2.3.1.179, 2.3.1.180, 2.3.1.38 | ACIX8_RS04850 and ACIX8_RS23630 and ACIX8_RS13010 and ACIX8_RS06045 and ACIX8_RS01705 | -
rxn05347_c0: Acyl-[acyl-carrier-protein]:malonyl-[acyl-carrier-protein] C-acyltransferase (decarboxylating) | Malonyl-acyl-carrierprotein- + Acetyl-ACP → CO2 + Acetoacetyl-ACP + ACP | cytosol | 2.3.1.179, 2.3.1.180, 2.3.1.41 | ACIX8_RS04850 and ACIX8_RS23630 and ACIX8_RS13010 and ACIX8_RS06045 and ACIX8_RS01705 | -
rxn05339_c0: (3R)-3-Hydroxybutanoyl-[acyl-carrier protein]:NADP+ oxidoreductase | NADP + (R)-3-Hydroxybutanoyl-[acyl-carrier protein] ⇌ NADPH + Acetoacetyl-ACP | cytosol | 1.1.1.100, 2.3.1.85, 2.3.1.86 | ACIX8_RS00720 and ACIX8_RS01405 and ACIX8_RS03155 and ACIX8_RS04535 and ACIX8_RS16985 and ACIX8_RS00575 and ACIX8_RS10835 and ACIX8_RS16495 and ACIX8_RS06025 and ACIX8_RS00530 and ACIX8_RS05675 and ACIX8_RS16640 and ACIX8_RS20140 and ACIX8_RS01425 and ACIX8_RS11430 and ACIX8_RS07985 and ACIX8_RS16500 and ACIX8_RS00525 and ACIX8_RS18935 and ACIX8_RS10185 and ACIX8_RS03950 and ACIX8_RS09895 and ACIX8_RS17090 and ACIX8_RS01400 and ACIX8_RS00605 and ACIX8_RS10820 and ACIX8_RS03715 and ACIX8_RS07875 and ACIX8_RS06265 and ACIX8_RS10280 and ACIX8_RS04530 and ACIX8_RS17235 and ACIX8_RS09955 and ACIX8_RS01795 | -
rxn09436_c0: fatty-acyl-ACP synthase (n-C14:0ACP), mitochondrial | H2O + 2 NADP + CO2 + Myristoyl-ACP + ACP → 2 NADPH + 2 H+ + Dodecanoyl-ACP + Malonyl-acyl-carrierprotein- | cytosol | - | - | -
rxn05345_c0: dodecanoyl-[acyl-carrier-protein]:malonyl-[acyl-carrier-protein] C-acyltransferase (decarboxylating) | Dodecanoyl-ACP + Malonyl-acyl-carrierprotein- → CO2 + 3-oxotetradecanoyl-acp + ACP | cytosol | 2.3.1.179, 2.3.1.180, 2.3.1.41 | ACIX8_RS04850 and ACIX8_RS23630 and ACIX8_RS13010 and ACIX8_RS06045 and ACIX8_RS01705 | -
rxn05342_c0: (3R)-3-Hydroxytetradecanoyl-[acyl-carrier-protein]:NADP+ oxidoreductase | NADP + HMA ⇌ NADPH + 3-oxotetradecanoyl-acp | cytosol | 1.1.1.100, 2.3.1.85, 2.3.1.86 | ACIX8_RS00720 and ACIX8_RS01405 and ACIX8_RS03155 and ACIX8_RS16985 and ACIX8_RS04535 and ACIX8_RS00575 and ACIX8_RS06025 and ACIX8_RS16495 and ACIX8_RS10835 and ACIX8_RS00530 and ACIX8_RS05675 and ACIX8_RS16640 and ACIX8_RS20140 and ACIX8_RS01425 and ACIX8_RS11430 and ACIX8_RS16500 and ACIX8_RS00525 and ACIX8_RS07985 and ACIX8_RS18935 and ACIX8_RS10185 and ACIX8_RS03950 and ACIX8_RS09895 and ACIX8_RS17090 and ACIX8_RS01400 and ACIX8_RS00605 and ACIX8_RS10820 and ACIX8_RS03715 and ACIX8_RS07875 and ACIX8_RS06265 and ACIX8_RS04530 and ACIX8_RS10280 and ACIX8_RS17235 and ACIX8_RS09955 and ACIX8_RS01795 | -
rxn05348_c0: Decanoyl-[acyl-carrier protein]:malonyl-[acyl-carrier-protein] C-acyltransferase (decarboxylating) | Decanoyl-ACP + Malonyl-acyl-carrierprotein- → CO2 + 3-oxododecanoyl-acp + ACP | cytosol | 2.3.1.179, 2.3.1.180, 2.3.1.41 | ACIX8_RS04850 and ACIX8_RS23630 and ACIX8_RS13010 and ACIX8_RS06045 and ACIX8_RS01705 | -
rxn05340_c0: (3R)-3-Hydroxydodecanoyl-[acyl-carrier-protein]:NADP+ oxidoreductase | NADP + D-3-Hydroxydodecanoyl-[acp] ⇌ NADPH + 3-oxododecanoyl-acp | cytosol | 1.1.1.100, 2.3.1.85, 2.3.1.86 | ACIX8_RS00720 and ACIX8_RS01405 and ACIX8_RS03155 and ACIX8_RS16985 and ACIX8_RS04535 and ACIX8_RS00575 and ACIX8_RS06025 and ACIX8_RS16495 and ACIX8_RS10835 and ACIX8_RS00530 and ACIX8_RS05675 and ACIX8_RS16640 and ACIX8_RS20140 and ACIX8_RS01425 and ACIX8_RS11430 and ACIX8_RS07985 and ACIX8_RS00525 and ACIX8_RS16500 and ACIX8_RS18935 and ACIX8_RS10185 and ACIX8_RS03950 and ACIX8_RS09895 and ACIX8_RS17090 and ACIX8_RS01400 and ACIX8_RS00605 and ACIX8_RS10820 and ACIX8_RS03715 and ACIX8_RS07875 and ACIX8_RS06265 and ACIX8_RS04530 and ACIX8_RS10280 and ACIX8_RS17235 and ACIX8_RS09955 and ACIX8_RS01795 | -
rxn05344_c0: Tetradecanoyl-[acyl-carrier protein]:malonyl-[acyl-carrier-protein] C-acyltransferase (decarboxylating) | Myristoyl-ACP + Malonyl-acyl-carrierprotein- → CO2 + 3-oxohexadecanoyl-acp + ACP | cytosol | 2.3.1.179, 2.3.1.180, 2.3.1.41 | ACIX8_RS04850 and ACIX8_RS23630 and ACIX8_RS13010 and ACIX8_RS06045 and ACIX8_RS01705 | -
rxn05336_c0: (3R)-3-Hydroxypalmitoyl-[acyl-carrier-protein]:NADP+ oxidoreductase | NADP + R-3-hydroxypalmitoyl-acyl-carrierprotein- ⇌ NADPH + 3-oxohexadecanoyl-acp | cytosol | 1.1.1.100, 2.3.1.85, 2.3.1.86 | ACIX8_RS00720 and ACIX8_RS01405 and ACIX8_RS03155 and ACIX8_RS16985 and ACIX8_RS04535 and ACIX8_RS00575 and ACIX8_RS06025 and ACIX8_RS16495 and ACIX8_RS10835 and ACIX8_RS00530 and ACIX8_RS05675 and ACIX8_RS16640 and ACIX8_RS20140 and ACIX8_RS01425 and ACIX8_RS11430 and ACIX8_RS16500 and ACIX8_RS00525 and ACIX8_RS07985 and ACIX8_RS18935 and ACIX8_RS10185 and ACIX8_RS03950 and ACIX8_RS09895 and ACIX8_RS17090 and ACIX8_RS01400 and ACIX8_RS00605 and ACIX8_RS10820 and ACIX8_RS03715 and ACIX8_RS07875 and ACIX8_RS06265 and ACIX8_RS04530 and ACIX8_RS10280 and ACIX8_RS17235 and ACIX8_RS09955 and ACIX8_RS01795 | -
rxn05343_c0: Octanoyl-[acyl-carrier protein]:malonyl-[acyl-carrier-protein] C-acyltransferase (decarboxylating) | Octanoyl-ACP + Malonyl-acyl-carrierprotein- → CO2 + 3-oxodecanoyl-acp + ACP | cytosol | 2.3.1.179, 2.3.1.180, 2.3.1.41 | ACIX8_RS04850 and ACIX8_RS23630 and ACIX8_RS13010 and ACIX8_RS06045 and ACIX8_RS01705 | -
rxn05338_c0: (3R)-3-Hydroxydecanoyl-[acyl-carrier-protein]:NADP+ oxidoreductase | NADP + (R)-3-Hydroxydecanoyl-[acyl-carrier protein] ⇌ NADPH + H+ + 3-oxodecanoyl-acp | cytosol | 1.1.1.100, 2.3.1.85, 2.3.1.86 | ACIX8_RS00720 and ACIX8_RS01405 and ACIX8_RS03155 and ACIX8_RS16985 and ACIX8_RS04535 and ACIX8_RS00575 and ACIX8_RS06025 and ACIX8_RS10835 and ACIX8_RS16495 and ACIX8_RS00530 and ACIX8_RS05675 and ACIX8_RS16640 and ACIX8_RS20140 and ACIX8_RS01425 and ACIX8_RS11430 and ACIX8_RS16500 and ACIX8_RS07985 and ACIX8_RS00525 and ACIX8_RS18935 and ACIX8_RS10185 and ACIX8_RS03950 and ACIX8_RS09895 and ACIX8_RS17090 and ACIX8_RS01400 and ACIX8_RS00605 and ACIX8_RS10820 and ACIX8_RS03715 and ACIX8_RS07875 and ACIX8_RS06265 and ACIX8_RS04530 and ACIX8_RS10280 and ACIX8_RS17235 and ACIX8_RS09955 and ACIX8_RS01795 | -
rxn06672_c0: biotin-carboxyl-carrier-protein:carbon-dioxide ligase (ADP-forming) | ATP + H2CO3 + Holo-[carboxylase] ⇌ ADP + Phosphate + H+ + Carboxybiotin-carboxyl-carrier protein | cytosol | 6.3.4.14 | ACIX8_RS22845 and ACIX8_RS07735 and ACIX8_RS07730 | -
rxn05324_c0: Dodecanoyl-[acyl-carrier protein]:malonyl-CoA C-acyltransferase(decarboxylating, oxoacyl- and enoyl-reducing) | NADH + 2 H+ + (2E)-Dodecenoyl-[acp] → NAD + Dodecanoyl-ACP | cytosol | 1.3.1.9, 2.3.1.86 | ACIX8_RS13620 | -
rxn05351_c0: Tetradecanoyl-[acyl-carrier protein]:malonyl-CoA C-acyltransferase(decarboxylating, oxoacyl- and enoyl-reducing and thioester-hydrolysing) | NADPH + 2 H+ + (2E)-Tetradecenoyl-[acp] → NADP + Myristoyl-ACP | cytosol | 1.3.1.10, 2.3.1.85 | ACIX8_RS19525 | -
rxn05327_c0: Decanoyl-[acyl-carrier protein]:malonyl-CoA C-acyltransferase(decarboxylating, oxoacyl- and enoyl-reducing) | NADH + 2 H+ + (2E)-Decenoyl-[acp] → NAD + Decanoyl-ACP | cytosol | 1.3.1.9, 2.3.1.86 | ACIX8_RS13620 | -
rxn05356_c0: Decanoyl-[acyl-carrier protein]:malonyl-CoA C-acyltransferase(decarboxylating, oxoacyl- and enoyl-reducing and thioester-hydrolysing) | NADPH + 2 H+ + (2E)-Decenoyl-[acp] → NADP + Decanoyl-ACP | cytosol | 1.3.1.10, 2.3.1.85 | ACIX8_RS19525 | -
rxn05322_c0: Butyryl-[acyl-carrier protein]:malonyl-CoA C-acyltransferase(decarboxylating, oxoacyl- and enoyl-reducing) | NADH + 2 H+ + But-2-enoyl-[acyl-carrier protein] → NAD + Butyryl-ACP | cytosol | 1.3.1.9, 2.3.1.86 | ACIX8_RS13620 | -
rxn07579_c0: rxn07579 | NADH + H+ + (2E)-Octadecenoyl-[acp] ⇌ NAD + Stearoyl-[acyl-carrier protein] | cytosol | 1.3.1.-, 1.3.1.9 | ACIX8_RS13620 | -
rxn09450_c0: fatty-acid--CoA ligase (hexadecenoate), peroxisomal | ATP + CoA + hexadecenoate → PPi + AMP + Hexadecenoyl-CoA | cytosol | - | ACIX8_RS16165 and ACIX8_RS06975 and ACIX8_RS24695 and ACIX8_RS16190 and ACIX8_RS20015 and ACIX8_RS20355 and ACIX8_RS09845 and ACIX8_RS16170 | -
rxn05357_c0: Hexanoyl-[acyl-carrier protein]:oxoacyl- and enoyl-reducing and thioester-hydrolysing) | NADPH + H+ + (2E)-Hexenoyl-[acp] → NADP + Hexanoyl-ACP | cytosol | 1.3.1.10, 1.3.1.39, 2.3.1.85 | ACIX8_RS19525 | -
rxn05325_c0: Octanoyl-[acyl-carrier protein]:malonyl-CoA C-acyltransferase(decarboxylating, oxoacyl- and enoyl-reducing) | NADH + H+ + (2E)-Octenoyl-[acp] → NAD + Octanoyl-ACP | cytosol | 1.3.1.9, 2.3.1.86 | ACIX8_RS13620 | -
rxn00947_c0: Palmitate:CoA ligase (AMP-forming) | ATP + CoA + Palmitate → PPi + AMP + H+ + Palmitoyl-CoA | cytosol | 6.2.1.3 | ACIX8_RS16165 and ACIX8_RS06975 and ACIX8_RS24695 and ACIX8_RS16190 and ACIX8_RS20015 and ACIX8_RS20355 and ACIX8_RS09845 and ACIX8_RS16170 | -
rxn05354_c0: Hexadecanoyl-[acyl-carrier protein:malonyl-CoA C-acyltransferase(decarboxylating, oxoacyl- and enoyl-reducing and thioester-hydrolysing) | NADPH + H+ + (2E)-Hexadecenoyl-[acp] → NADP + hexadecanoyl-acp | cytosol | 1.3.1.10, 2.3.1.85 | ACIX8_RS19525 | -
rxn05355_c0: Dodecanoyl-[acyl-carrier protein]: malonyl-CoA C-acyltransferase(decarboxylating, oxoacyl- and enoyl-reducing and thioester-hydrolysing) | NADPH + 2 H+ + (2E)-Dodecenoyl-[acp] → NADP + Dodecanoyl-ACP | cytosol | 1.3.1.10, 1.3.1.39, 2.3.1.85 | ACIX8_RS19525 | -
rxn05328_c0: Hexadecanoyl-[acyl-carrier protein]:malonyl-CoA C-acyltransferase(decarboxylating, oxoacyl- and enoyl-reducing) | NADH + H+ + (2E)-Hexadecenoyl-[acp] → NAD + hexadecanoyl-acp | cytosol | 1.3.1.9, 2.3.1.86 | ACIX8_RS13620 | -
rxn05323_c0: Tetradecanoyl-[acyl-carrier protein]:malonyl-CoA C-acyltransferase(decarboxylating, oxoacyl- and enoyl-reducing) | NADH + 2 H+ + (2E)-Tetradecenoyl-[acp] → NAD + Myristoyl-ACP | cytosol | 1.3.1.9, 2.3.1.86 | ACIX8_RS13620 | -
rxn05352_c0: Octanoyl-[acyl-carrier protein]:malonyl-CoA C-acyltransferase(decarboxylating, oxoacyl- and enoyl-reducing and thioester-hydrolysing) | NADPH + H+ + (2E)-Octenoyl-[acp] → NADP + Octanoyl-ACP | cytosol | 1.3.1.10, 1.3.1.39, 2.3.1.85 | ACIX8_RS19525 | -
rxn05326_c0: Hexanoyl-[acyl-carrier protein]:malonyl-CoA C-acyltransferase(decarboxylating, oxoacyl- and enoyl-reducing) | NADH + H+ + (2E)-Hexenoyl-[acp] → NAD + Hexanoyl-ACP | cytosol | 1.3.1.9, 2.3.1.86 | ACIX8_RS13620 | -